Path2Models BMID000000141496: Reactions with no subsystem (part 1 of 5)
Organism: Leadbetterella byssophila (strain DSM 17132 / KACC 11308 / 4M15)
623 reactions and 471 genes.

1. methanol:hydrogen-peroxide oxidoreductase, EC 1.11.1.21, 1.11.1.6, 1.11.1.7
   2 H2O + formaldehyde ⇌ methanol + hydrogen peroxide  (intracellular)
   Genes: Lbys_1881 or Lbys_2813
   KEGG R00602

2. MNXR37225_i, EC 3.1.1.11
   H2O + a pectin ⇌ methanol + a pectate  (intracellular)
   Genes: MetaCyc_GHFA_596_MONOMER or MetaCyc_GHFA_1644_MONOMER or MetaCyc_GHFA_1646_MONOMER

3. MNXR20019_i, EC 4.2.2.2
   a pectate ⇌ a pectate + a pectate oligosaccharide with 4-(4-deoxy-α-D-galact-4-enuronosyl)-D-galacturonate end  (intracellular)
   Genes: MetaCyc_GHFA_1645_MONOMER

4. MNXR22497_i, EC 3.1.1.11
   methanol + a homogalacturonan ⇌ methylesterified 1,4-α-D-galacturonosyl + H2O  (intracellular)
   Genes: MetaCyc_GHFA_596_MONOMER or MetaCyc_GHFA_1644_MONOMER or MetaCyc_GHFA_1646_MONOMER

5. MNXR21002_i, EC 3.1.1.1
   H(+) + methanol + indole-3-acetate ⇌ methyl indole-3-acetate + H2O  (intracellular)
   Genes: MetaCyc_GHFA_3438_MONOMER

6. MNXR24752_i, EC 3.1.1.1
   H(+) + methanol + salicylate ⇌ methyl salicylate + H2O  (intracellular)
   Genes: MetaCyc_GHFA_3438_MONOMER

7. MNXR62209_i, EC 3.1.1.1
   H2O + methyl (-)-jasmonate ⇌ H(+) + methanol + jasmonate  (intracellular)
   Genes: MetaCyc_GHFA_3438_MONOMER

8. Cystathionine L-homocysteine-lyase (deaminating), EC 4.4.1.8
   H2O + cystathionine ⇌ homocysteine zwitterion + NH4(+) + pyruvate  (intracellular)
   Genes: Lbys_0607
   KEGG R01285

9. R07641, EC 6.3.4.16, 6.3.5.5
   2 H(+) + carbamoyl phosphate(2-) + 2 ADP + phosphate ⇌ NH4(+) + 2 ATP + bicarbonate  (intracellular)
   Genes: MetaCyc_GHFA_224_MONOMER or MetaCyc_GHFA_1930_MONOMER
   KEGG R07641

10. biotin-carboxyl-carrier-protein:carbon-dioxide ligase (ADP-forming), EC 6.3.4.14
   ATP + bicarbonate + Holo-[carboxylase] ⇌ Carboxybiotin-carboxyl-carrier protein + ADP + phosphate  (intracellular)
   Genes: Lbys_1690 or Lbys_1915 or Lbys_0311 or Lbys_1689 or Lbys_2572
   KEGG R04385

11. Acetyl-CoA:carbon-dioxide ligase (ADP-forming), EC 6.4.1.2
   acetyl-CoA(4-) + Carboxybiotin-carboxyl-carrier protein ⇌ malonyl-CoA(5-) + Holo-[carboxylase]  (intracellular)
   Genes: Lbys_0311 or Lbys_1689 or Lbys_1690 or Lbys_1915 or Lbys_2572
   KEGG R04386

12. MNXR61460_i, EC 1.2.1.27
   H(+) + NADH(2-) + bicarbonate + propanoyl-CoA ⇌ CoA + H2O + 2-methyl-3-oxopropanoate + NAD(+)  (intracellular)
   Genes: MetaCyc_GHFA_17_MONOMER

13. 2-Propyn-1-al:NAD+ oxidoreductase, EC 1.2.1.3
   H2O + prop-2-ynal + NAD(+) ⇌ 2 H(+) + NADH(2-) + propynoate  (intracellular)
   Genes: Lbys_0218 or Lbys_0249 or Lbys_2891
   KEGG R02940

14. pyruvate:NAD+ 2-oxidoreductase (CoA-acetylating), EC 1.2.1.-, 1.2.1.51, 1.2.4.1, 1.8.1.4, 2.3.1.12
   CoA + pyruvate + NAD(+) ⇌ NADH(2-) + CO(2) + acetyl-CoA(4-)  (intracellular)
   Genes: Lbys_1333 or Lbys_1402 or Lbys_2059 or Lbys_2718 or Lbys_3490 or MetaCyc_GHFA_3543_MONOMER
   KEGG R00209

15. MNXR61851_i, EC 2.3.1.9
   CoA + acetoacetyl-CoA ⇌ 2 acetyl-CoA(4-)  (intracellular)
   Genes: MetaCyc_GHFA_1782_MONOMER or MetaCyc_GHFA_3645_MONOMER

16. MNXR62028_i, EC 2.3.1.9
   CoA + 2-methylacetoacetyl-CoA(4-) ⇌ acetyl-CoA(4-) + propanoyl-CoA  (intracellular)
   Genes: MetaCyc_GHFA_3645_MONOMER

17. MNXR62625_i, EC 2.3.1.9
   CoA + β-ketovaleryl-CoA ⇌ acetyl-CoA(4-) + propanoyl-CoA  (intracellular)
   Genes: MetaCyc_GHFA_3645_MONOMER

18. MNXR62331_i, EC 1.2.1.27
   H(+) + NADH(2-) + bicarbonate + propanoyl-CoA ⇌ CoA + H2O + NAD(+) + (S)-methylmalonate semialdehyde  (intracellular)

19. RXN-14056
   (R)-methylmalonate-semialdehyde ⇌ (S)-methylmalonate semialdehyde  (intracellular)

20. 2-Oxoglutarate dehydrogenase complex, EC 1.2.1.52, 1.2.4.2, 1.8.1.4, 2.3.1.61
   CoA + 2-oxoglutarate + NAD(+) ⇌ NADH(2-) + CO(2) + succinyl-CoA(5-)  (intracellular)
   Genes: Lbys_2718 or Lbys_3488 or Lbys_3489 or Lbys_3490 or Lbys_3580
   KEGG R08549

21. 2-oxoglutarate:[dihydrolipoyllysine-residue succinyltransferase]-lipoyllysine 2-oxidoreductase (decarboxylating, acceptor-succinylating), EC 1.2.4.2
   2 H(+) + 2-oxoglutarate + Enzyme N6-(lipoyl)lysine ⇌ CO(2) + [Dihydrolipoyllysine-residue succinyltransferase] S-succinyldihydrolipoyllysine  (intracellular)
   Genes: Lbys_2718 or Lbys_3488 or Lbys_3489 or Lbys_3490 or Lbys_3580
   KEGG R01700

22. RXN-13158.c, EC 1.1.1.85
   NAD(+) + (2R,3S)-3-isopropylmalate(2-) ⇌ NADH(2-) + CO(2) + 4-methyl-2-oxopentanoate  (intracellular)
   Genes: Lbys_2677 or MetaCyc_GHFA_2716_MONOMER
   KEGG R10052

23. MNXR61998_i, EC 1.2.4.4
   H(+) + 4-methyl-2-oxopentanoate + an [apo BCAA dehydrogenase E2 protein] N6-lipoyl-L-lysine ⇌ a [apo BCAA dehydrogenase E2 protein] N6-S-[3-methylbutanoyl]dihydrolipoyl-L-lysine + CO(2)  (intracellular)

24. MNXR61993_i, EC 2.3.1.168
   a [apo BCAA dehydrogenase E2 protein] N6-S-[3-methylbutanoyl]dihydrolipoyl-L-lysine + CoA ⇌ an [apo BCAA dehydrogenase E2 protein] N6-dihydrolipoyl-L-lysine + isovaleryl-CoA  (intracellular)

25. MNXR22918_i, EC 1.8.1.4
   H(+) + NADH(2-) + an [apo BCAA dehydrogenase E2 protein] N6-lipoyl-L-lysine ⇌ an [apo BCAA dehydrogenase E2 protein] N6-dihydrolipoyl-L-lysine + NAD(+)  (intracellular)

26. MNXR37192_i, EC 2.3.1.168
   2-methylbutanoyl-CoA + an [apo BCAA dehydrogenase E2 protein] N6-dihydrolipoyl-L-lysine ⇌ [lipoamide acyltransferase] N6-S-[2-methylbutanoyl]dihydrolipoyl-L-lysine + CoA  (intracellular)

27. MNXR20554_i, EC 1.2.4.4
   (S)-3-methyl-2-oxovalerate + an [apo BCAA dehydrogenase E2 protein] N6-lipoyl-L-lysine ⇌ [lipoamide acyltransferase] N6-S-[2-methylbutanoyl]dihydrolipoyl-L-lysine + CO(2)  (intracellular)

28. MNXR64034_i, EC 2.3.1.41
   a cis-delta11-C30:1-[acp] + a malonyl-[acp] ⇌ a cis-delta13-3-oxo-C32:1-[acp] + CO(2) + holo-[acyl-carrier protein]  (intracellular)
   Genes: MetaCyc_GHFA_1496_MONOMER or MetaCyc_GHFA_1707_MONOMER or MetaCyc_GHFA_2396_MONOMER

29. MNXR64039_i, EC 1.1.1.100
   H(+) + a cis-delta13-3-oxo-C32:1-[acp] + NADPH ⇌ a cis-delta13-3-hydroxyC32:1-[acp] + NADP(+)  (intracellular)

30. MNXR3146_i, EC 1.1.1.86
   H(+) + (S)-2-hydroxy-2-ethyl-3-oxobutanoate + NADPH ⇌ (2R,3R)-2,3-dihydroxy-3-methylpentanoate + NADP(+)  (intracellular)
   Genes: MetaCyc_GHFA_2303_MONOMER

31. MNXR63284_i, EC 1.1.1.36
   H(+) + NADPH + acetoacetyl-CoA ⇌ (R)-3-hydroxybutanoyl-CoA(4-) + NADP(+)  (intracellular)
   Genes: MetaCyc_GHFA_3125_MONOMER

32. MNXR37828_i, EC 1.14.13.-
   3 H(+) + NADP(+) + divinyl protochlorophyllide a ⇌ NADPH + 131-oxo-magnesium-protoporphyrin IX 13-monomethyl ester  (intracellular)

33. MNXR37827_i, EC 1.14.13.-
   3 H(+) + NADP(+) + 131-oxo-magnesium-protoporphyrin IX 13-monomethyl ester ⇌ NADPH + 131-hydroxy-magnesium-protoporphyrin IX 13-monomethyl ester  (intracellular)

34. MNXR52397_i, EC 1.14.13.-
   H2O + NADPH + magnesium-protoporphyrin IX 13-monomethyl ester ⇌ 3 H(+) + NADP(+) + 131-hydroxy-magnesium-protoporphyrin IX 13-monomethyl ester  (intracellular)

35. primary_alcohol:NADP+ oxidoreductase, EC 1.1.1.2, 1.1.1.71
   H(+) + aldehyde + NADPH ⇌ NADP(+) + a primary alcohol  (intracellular)
   Genes: MetaCyc_GHFA_2370_MONOMER
   KEGG R00625, R07328

36. MNXR61688_i, EC 3.2.1.139
   H2O + alpha-D-glucosiduronic acid ⇌ H(+) + a primary alcohol + D-glucuronate  (intracellular)
   Genes: MetaCyc_GHFA_2356_MONOMER

37. alcohol:azurin oxidoreductase, EC 1.1.9.1
   a primary alcohol + an oxidized azurin ⇌ aldehyde + a reduced azurin  (intracellular)
   Genes: MetaCyc_GHFA_2370_MONOMER
   KEGG R09480

38. MNXR37386_i, EC 1.1.2.7
   2 an oxidized cytochrome cL + a primary alcohol ⇌ 2 a reduced cytochrome cL + aldehyde  (intracellular)
   Genes: MetaCyc_GHFA_2370_MONOMER

39. MNXR37387_i, EC 1.1.2.8
   a primary alcohol + 2 an oxidized cytochrome c550 ⇌ aldehyde + 2 a reduced cytochrome c550  (intracellular)
   Genes: MetaCyc_GHFA_2370_MONOMER

40. aldehyde:NADP+ oxidoreductase, EC 1.2.1.4, 1.2.1.5
   H2O + aldehyde + NADP(+) ⇌ 2 H(+) + NADPH + fatty acid anion  (intracellular)
   Genes: MetaCyc_GHFA_219_MONOMER or MetaCyc_GHFA_227_MONOMER or MetaCyc_GHFA_250_MONOMER or MetaCyc_GHFA_1796_MONOMER or MetaCyc_GHFA_2646_MONOMER or MetaCyc_GHFA_2939_MONOMER
   KEGG R00634

41. N-Acyl-D-amino acid amidohydrolase, EC 3.5.1.81
   H2O + a N-acyl-D-amino acid ⇌ fatty acid anion + a D-amino acid  (intracellular)
   Genes: MetaCyc_GHFA_1917_MONOMER
   KEGG R02192

42. Carboxylic-ester hydrolase, EC 3.1.1.1
   H(+) + fatty acid anion + a primary alcohol ⇌ carboxylic ester + H2O  (intracellular)
   Genes: MetaCyc_GHFA_3438_MONOMER
   KEGG R00630

43. Acid:protein ligase (AMP-forming), EC 6.2.1.19
   ATP + fatty acid anion + protein polypeptide chain ⇌ diphosphate(3-) + AMP + an acyl-protein thioester  (intracellular)
   Genes: MetaCyc_GHFA_2803_MONOMER
   KEGG R01407

44. MNXR20176_i, EC 6.3.4.15
   a biotinylated [BCCP monomer] + diphosphate(3-) + AMP ⇌ a [biotin-carboxyl-carrier protein monomer] + ATP + biotin  (intracellular)
   Genes: MetaCyc_GHFA_1772_MONOMER

45. diphosphate phosphohydrolase, EC 3.6.1.1
   H(+) + 2 phosphate ⇌ diphosphate(3-) + H2O  (intracellular)
   Genes: MetaCyc_GHFA_1624_MONOMER or MetaCyc_GHFA_3648_MONOMER
   KEGG R00004

46. MNXR20784_i, EC 6.3.4.5
   H(+) + canavaninosuccinate + diphosphate(3-) + AMP ⇌ O-ureidohomoserine + ATP + L-aspartate(1-)  (intracellular)
   Genes: MetaCyc_GHFA_2306_MONOMER

47. Deoxynucleoside triphosphate:DNA deoxynucleotidyltransferase, EC 2.7.7.31, 2.7.7.49, 2.7.7.7
   2'-deoxyribonucleoside triphosphate + DNA ⇌ diphosphate(3-) + DNA  (intracellular)
   Genes: MetaCyc_GHFA_666_MONOMER or MetaCyc_GHFA_701_MONOMER or MetaCyc_GHFA_1037_MONOMER or MetaCyc_GHFA_589_MONOMER or MetaCyc_GHFA_591_MONOMER or MetaCyc_GHFA_1173_MONOMER or MetaCyc_GHFA_2279_MONOMER or MetaCyc_GHFA_20_MONOMER or MetaCyc_GHFA_1158_MONOMER or MetaCyc_GHFA_1401_MONOMER or MetaCyc_GHFA_1821_MONOMER or MetaCyc_GHFA_1999_MONOMER or MetaCyc_GHFA_2000_MONOMER or MetaCyc_GHFA_2039_MONOMER or MetaCyc_GHFA_2603_MONOMER or MetaCyc_GHFA_3165_MONOMER
   KEGG R00379

48. MNXR61655_i, EC 3.1.26.4
   H2O + a RNA-DNA hybrid ⇌ DNA + a nucleoside monophosphate  (intracellular)
   Genes: MetaCyc_GHFA_3590_MONOMER or MetaCyc_GHFA_2314_MONOMER

49. MNXR61670_i, EC 3.1.4.1
   H2O + oligonucleotide ⇌ a nucleoside monophosphate + oligonucleotide  (intracellular)
   Genes: MetaCyc_GHFA_2099_MONOMER

50. MNXR36946_i, EC 3.6.1.19
   H2O + ribonucleoside triphosphate ⇌ H(+) + diphosphate(3-) + a nucleoside monophosphate  (intracellular)
   Genes: MetaCyc_GHFA_3401_MONOMER

51. MNXR62054_i, EC 3.6.1.9
   H2O + a dinucleotide (nucleic acid) ⇌ 2 H(+) + 2 a nucleoside monophosphate  (intracellular)
   Genes: MetaCyc_GHFA_409_MONOMER or MetaCyc_GHFA_3153_MONOMER or MetaCyc_GHFA_3318_MONOMER

52. MNXR36846_i, EC 3.1.11.2
   DNA ⇌ DNA + a nucleoside monophosphate  (intracellular)
   Genes: MetaCyc_GHFA_2632_MONOMER

53. MNXR36848_i, EC 3.1.13.1
   a nucleoside monophosphate ⇌ RNase II degradation substrate mRNA  (intracellular)
   Genes: MetaCyc_GHFA_3568_MONOMER or MetaCyc_GHFA_2492_MONOMER

54. MNXR37998_i, EC 3.1.13.1
   a tRNA precursor with a 5' extension and a long 3' trailer ⇌ a tRNA precursor with a 5' extension and a short 3' extension + a nucleoside monophosphate  (intracellular)
   Genes: MetaCyc_GHFA_3568_MONOMER or MetaCyc_GHFA_2492_MONOMER

55. MNXR24313_i, EC 3.1.26.12
   a polycistronic tRNA precursor ⇌ a tRNA precursor with a 5' extension and a short 3' extension + a polycistronic tRNA precursor  (intracellular)
   Genes: MetaCyc_GHFA_3568_MONOMER

56. MNXR19665_i, EC 3.1.26.5
   a tRNA precursor with a 5' extension and a short 3' extension ⇌ a single-stranded RNA + a tRNA precursor with a short 3' extension  (intracellular)
   Genes: MetaCyc_GHFA_3251_MONOMER or MetaCyc_GHFA_3568_MONOMER

57. MNXR19663_i, EC 3.1.26.3
   RNase III mRNA processing substrate ⇌ RNase III processing product mRNA + 2 a single-stranded RNA  (intracellular)
   Genes: MetaCyc_GHFA_3568_MONOMER or MetaCyc_GHFA_2395_MONOMER

58. MNXR24321_i, EC 3.1.26.12
   RNase E mRNA processing substrate ⇌ RNase E processing product mRNA + a single-stranded RNA  (intracellular)
   Genes: MetaCyc_GHFA_3568_MONOMER

59. MNXR19661_i, EC 3.1.26.12
   RNase E degradation substrate mRNA ⇌ a single-stranded RNA  (intracellular)
   Genes: MetaCyc_GHFA_3568_MONOMER

60. MNXR24322_i, EC 3.1.26.12
   5S rRNA + 2 a single-stranded RNA ⇌ 9S rRNA  (intracellular)
   Genes: MetaCyc_GHFA_3568_MONOMER

61. MNXR24308_i, EC 3.1.26.5
   a tRNA precursor with a 5' extension ⇌ a single-stranded RNA + an uncharged tRNA  (intracellular)
   Genes: MetaCyc_GHFA_3568_MONOMER

62. MNXR24323_i, EC 3.1.26.12
   RNase G degradation substrate mRNA ⇌ 2 a single-stranded RNA  (intracellular)
   Genes: MetaCyc_GHFA_3568_MONOMER

63. MNXR38002_i, EC 3.1.13.5
   a tRNA precursor with a short 3' extension ⇌ an uncharged tRNA + a nucleoside monophosphate  (intracellular)

64. MNXR38000_i, EC 2.7.7.56
   ribonucleoside diphosphate + an uncharged tRNA ⇌ a tRNA precursor with a short 3' extension + phosphate  (intracellular)

65. MNXR38004_i, EC 3.1.13.1
   a nucleoside monophosphate ⇌ mutated tRNA  (intracellular)
   Genes: MetaCyc_GHFA_2492_MONOMER

66. MNXR37944_i, EC 3.1.13.1
   a tRNA precursor with a 5' extension and a long 3' trailer ⇌ a tRNA precursor with a 5' extension + a nucleoside monophosphate  (intracellular)
   Genes: MetaCyc_GHFA_2492_MONOMER

67. MNXR37999_i, EC 2.7.7.56
   ribonucleoside diphosphate + a tRNA precursor with a 5' extension ⇌ a tRNA precursor with a 5' extension and a short 3' extension + phosphate  (intracellular)

68. MNXR38001_i, EC 3.1.13.5
   a tRNA precursor with a 5' extension and a short 3' extension ⇌ a tRNA precursor with a 5' extension + a nucleoside monophosphate  (intracellular)

69. MNXR24306_i, EC 3.1.26.12
   a polycistronic tRNA precursor ⇌ a polycistronic tRNA precursor + a tRNA precursor with a 5' extension and a long 3' trailer  (intracellular)
   Genes: MetaCyc_GHFA_3568_MONOMER

70. MNXR61938_i, EC 6.5.1.2
   DNA + NAD(+) + (deoxynucleotides)(m) ⇌ AMP + beta-nicotinamide D-ribonucleotide + (deoxynucleotides)(m)  (intracellular)
   Genes: MetaCyc_GHFA_3102_MONOMER

71. MNXR36856_i, EC 3.1.21.3
   ATP + DNA ⇌ ADP + a double stranded DNA with 5'-terminal phosphate + phosphate  (intracellular)
   Genes: MetaCyc_GHFA_123_MONOMER or MetaCyc_GHFA_1373_MONOMER

72. MNXR63196_i, EC 6.3.4.19
   2 H(+) + diphosphate(3-) + AMP + a [tRNAIle2]-2-lysidine34 ⇌ a [tRNAIle2]-cytidine34 + ATP + L-lysinium(1+)  (intracellular)
   Genes: MetaCyc_GHFA_1456_MONOMER

73. MNXR63935_i, EC 2.5.1.75
   Dimethylallyl diphosphate + polynucleotide ⇌ diphosphate(3-) + a tRNA containing N6-dimethylallyladenosine  (intracellular)
   Genes: MetaCyc_GHFA_1300_MONOMER or MetaCyc_GHFA_2860_MONOMER or MetaCyc_GHFA_3499_MONOMER

74. MNXR62071_i, EC 2.7.7.19
   ATP + messenger RNA ⇌ diphosphate(3-) + messenger RNA  (intracellular)
   Genes: MetaCyc_GHFA_3382_MONOMER

75. MNXR63932_i, EC 2.7.7.41
   H(+) + a 1,2-diacylglycerol-3-phosphate + CTP(3-) ⇌ diphosphate(3-) + a CDP-2,3,4-saturated-diacylglycerol  (intracellular)
   Genes: MetaCyc_GHFA_3283_MONOMER

76. MNXR63733_i, EC 2.5.1.74
   H(+) + diphosphate(3-) + CO(2) + demethylmenaquinol-11 ⇌ H(+) + all-trans-undecaprenyl diphosphate(3-) + 1,4-dihydroxy-2-naphthoate  (intracellular)

77. MNXR63708_i, EC 2.5.1.74
   H(+) + all-trans-Heptaprenyl diphosphate + 1,4-dihydroxy-2-naphthoate ⇌ diphosphate(3-) + CO(2) + demethylmenaquinol-7  (intracellular)

78. MNXR62488_i, EC 2.1.1.163
   H(+) + menaquinol-7 + S-adenosyl-L-homocysteine ⇌ S-adenosyl-L-methionine + demethylmenaquinol-7  (intracellular)
   Genes: MetaCyc_GHFA_2763_MONOMER

79. MNXR56999_i, EC 2.1.1.34
   H(+) + a 2'-O-methylguanosine18 in tRNA + S-adenosyl-L-homocysteine ⇌ S-adenosyl-L-methionine + a guanosine18 in tRNA  (intracellular)
   Genes: MetaCyc_GHFA_572_MONOMER or MetaCyc_GHFA_1726_MONOMER

80. MNXR21575_i, EC 2.1.1.192
   2 S-adenosyl-L-methionine + adenine2503 in 23S rRNA ⇌ 2-methyladenine2503 in 23S rRNA + S-adenosyl-L-homocysteine + 5'-deoxyadenosine + L-methionine zwitterion  (intracellular)
   Genes: MetaCyc_GHFA_1557_MONOMER

81. MNXR37816_i, EC 2.1.1.131
   H(+) + S-adenosyl-L-methionine + cobalt-precorrin-3 ⇌ S-adenosyl-L-homocysteine + cobalt-precorrin-4  (intracellular)
   Genes: MetaCyc_GHFA_1021_MONOMER or MetaCyc_GHFA_1546_MONOMER

82. MNXR6043_i, EC 2.1.1.107
   S-adenosyl-L-homocysteine + precorrin-2(7-) ⇌ S-adenosyl-L-methionine + precorrin-1(8-)  (intracellular)
   Genes: MetaCyc_GHFA_1812_MONOMER

83. S-adenosyl-L-methionine:uroporphyrinogen-III C-methyltransferase, EC 2.1.1.107
   H(+) + S-adenosyl-L-homocysteine + precorrin-1(8-) ⇌ S-adenosyl-L-methionine + uroporphyrinogen III(8-)  (intracellular)
   Genes: MetaCyc_GHFA_1813_MONOMER or MetaCyc_GHFA_1812_MONOMER
   KEGG R07237

84. MNXR57577_i, EC 4.1.99.17
   3 H(+) + 5'-deoxyadenosine + formate + L-methionine zwitterion + 4-amino-2-methyl-5-phosphonatomethylpyrimidine(2-) + carbon monoxide ⇌ S-adenosyl-L-methionine + 5-amino-1-(5-phosphonato-D-ribosyl)imidazol-3-ium  (intracellular)

85. MNXR24120_i, EC 2.4.99.17
   2 H(+) + an epoxyqueuosine34 in tRNA + adenine + L-methionine zwitterion ⇌ a 7-aminomethyl-7-deazaguanosine34 in tRNA + S-adenosyl-L-methionine  (intracellular)
   Genes: MetaCyc_GHFA_459_MONOMER or MetaCyc_GHFA_3627_MONOMER

86. MNXR63854_i, EC 2.4.2.29
   7-ammoniomethyl-7-deazaguanine + a guanine34 in tRNA ⇌ a 7-aminomethyl-7-deazaguanosine34 in tRNA + guanine  (intracellular)
   Genes: MetaCyc_GHFA_2943_MONOMER

87. MNXR24172_i, EC 3.2.2.1
   H2O + guanosine ⇌ aldehydo-D-ribose + guanine  (intracellular)

88. MNXR24255_i
   beta-D-ribose ⇌ aldehydo-D-ribose  (intracellular)

89. MNXR62118_i, EC 2.7.1.15
   H(+) + ADP + D-ribose 5-phosphate ⇌ aldehydo-D-ribose + ATP  (intracellular)
   Genes: MetaCyc_GHFA_378_MONOMER

90. MNXR5507_i, EC 3.2.2.-
   H2O + cytidine ⇌ aldehydo-D-ribose + cytosine  (intracellular)

91. MNXR6175_i, EC 3.2.2.3
   H2O + uridine ⇌ uracil + aldehydo-D-ribose  (intracellular)

92. MNXR24137_i, EC 3.2.2.27
   uracil + an AP(apurinic or apyrimidinic) site created by glycosylic bond cleavage ⇌ a DNA with uracil  (intracellular)
   Genes: MetaCyc_GHFA_578_MONOMER

93. MNXR62085_i, EC 2.4.2.29
   H(+) + queuine + a guanine34 in tRNA ⇌ guanine + queuosine at position 34 of a tRNA  (intracellular)
   Genes: MetaCyc_GHFA_2943_MONOMER

94. MNXR49556_i
   an epoxyqueuosine34 in tRNA ⇌ queuosine at position 34 of a tRNA  (intracellular)
   Genes: MetaCyc_GHFA_1280_MONOMER

95. MNXR5286_i, EC 2.1.1.107
   H(+) + 2 S-adenosyl-L-homocysteine + precorrin-2(7-) ⇌ 2 S-adenosyl-L-methionine + uroporphyrinogen III(8-)  (intracellular)
   Genes: MetaCyc_GHFA_1812_MONOMER

96. MNXR49860_i, EC 2.8.1.-
   H(+) + S-adenosyl-L-homocysteine + 5'-deoxyadenosine + L-methionine zwitterion + an unsulfurated sulfur acceptor + 2-methylthio-N-6-isopentyl adenosine-37 tRNA ⇌ 2 S-adenosyl-L-methionine + N-6-isopentyl adenosine-37 tRNA + S-sulfanyl-[acceptor]  (intracellular)
   Genes: MetaCyc_GHFA_1166_MONOMER

97. MNXR49618_i
   an L-cysteine desulfurase + S-sulfanyl-[acceptor] ⇌ an [L-cysteine desulfurase]-S-sulfanyl-L-cysteine + a sulfur acceptor  (intracellular)
   Genes: MetaCyc_GHFA_2914_MONOMER

98. MNXR24160_i, EC 2.8.1.7
   L-cysteine zwitterion + an L-cysteine desulfurase ⇌ L-alanine zwitterion + an [L-cysteine desulfurase]-S-sulfanyl-L-cysteine  (intracellular)
   Genes: MetaCyc_GHFA_2914_MONOMER

99. MNXR22265_i
   AMP + an L-cysteine desulfurase + a thiocarboxy-adenylated-[ThiS-Protein] ⇌ an [L-cysteine desulfurase]-S-sulfanyl-L-cysteine + a carboxy-adenylated-[ThiS sulfur-carrier protein]  (intracellular)

100. MNXR24017_i, EC 2.7.7.73
   diphosphate(3-) + a carboxy-adenylated-[ThiS sulfur-carrier protein] ⇌ a ThiS sulfur-carrier protein + ATP  (intracellular)

101. MNXR24802_i, EC 2.8.1.10
   2-iminoacetate + 1-deoxy-D-xylulose 5-phosphate(2-) + a thiocarboxy-adenylated-[ThiS-Protein] ⇌ a ThiS sulfur-carrier protein + 2 H2O + (R,Z)- 2-(2-carboxy-4-methylthiazol-5(2H)-ylidene)ethyl phosphate  (intracellular)

102. MNXR62641_i, EC 2.5.1.3
   2 H(+) + 2-Methyl-4-amino-5-hydroxymethylpyrimidine diphosphate + (R,Z)- 2-(2-carboxy-4-methylthiazol-5(2H)-ylidene)ethyl phosphate ⇌ diphosphate(3-) + CO(2) + thiamine(1+) monophosphate(2-)  (intracellular)
   Genes: MetaCyc_GHFA_389_MONOMER

103. MNXR64047_i, EC 2.3.1.41
   a cis-delta13-C32:1-[acp] + a malonyl-[acp] ⇌ a cis-delta15-3-oxo-C34:1-[acp] + CO(2) + holo-[acyl-carrier protein]  (intracellular)
   Genes: MetaCyc_GHFA_1496_MONOMER or MetaCyc_GHFA_1707_MONOMER or MetaCyc_GHFA_2396_MONOMER

104. MNXR64051_i, EC 1.1.1.100
   H(+) + a cis-delta15-3-oxo-C34:1-[acp] + NADPH ⇌ a cis-delta15-3-hydroxyC34:1-[acp] + NADP(+)  (intracellular)

105. MNXR24132_i, EC 1.3.1.10
   H(+) + a trans-Δ3-cis-Δ5-dodecenoyl-[acp] + NADPH ⇌ a cis-Δ5-dodecenoyl-[acp] + NADP(+)  (intracellular)

106. MNXR37315_i, EC 2.3.1.41
   a 3-oxo-cis-Δ7-tetradecenoyl-[acp] + CO(2) + holo-[acyl-carrier protein] ⇌ a cis-Δ5-dodecenoyl-[acp] + a malonyl-[acp]  (intracellular)
   Genes: MetaCyc_GHFA_1189_MONOMER or MetaCyc_GHFA_1515_MONOMER or MetaCyc_GHFA_1516_MONOMER or MetaCyc_GHFA_1519_MONOMER or MetaCyc_GHFA_1496_MONOMER or MetaCyc_GHFA_1707_MONOMER or MetaCyc_GHFA_2396_MONOMER

107. MNXR64038_i, EC 2.3.1.41
   a cis-docos-3-enoyl-[acp] + a malonyl-[acp] ⇌ a cis-delta5-3-oxo-C24:1-[acp] + CO(2) + holo-[acyl-carrier protein]  (intracellular)
   Genes: MetaCyc_GHFA_1496_MONOMER or MetaCyc_GHFA_1707_MONOMER or MetaCyc_GHFA_2396_MONOMER

108. MNXR64080_i, EC 1.1.1.100
   H(+) + a cis-delta5-3-oxo-C24:1-[acp] + NADPH ⇌ a cis-delta5-3-hydroxyC24:1-[acp] + NADP(+)  (intracellular)

109. MNXR20331_i, EC 1.3.1.10
   H(+) + a trans-2-enoyl-[acyl-carrier protein] + NADPH ⇌ NADP(+) + a 2,3,4-saturated fatty acyl-[acp]  (intracellular)

110. MNXR36837_i, EC 2.3.1.41
   CO(2) + a 3-oxoacyl-[acp] + holo-[acyl-carrier protein] ⇌ a 2,3,4-saturated fatty acyl-[acp] + a malonyl-[acp]  (intracellular)
   Genes: MetaCyc_GHFA_1496_MONOMER or MetaCyc_GHFA_1707_MONOMER or MetaCyc_GHFA_2396_MONOMER

111. MNXR20330_i, EC 1.3.1.9
   H(+) + NADH(2-) + a trans-2-enoyl-[acyl-carrier protein] ⇌ a 2,3,4-saturated fatty acyl-[acp] + NAD(+)  (intracellular)
   Genes: MetaCyc_GHFA_2188_MONOMER

112. MNXR64144_i, EC 1.2.1.-
   H2O + fatty aldehyde + NAD(+) ⇌ 2 H(+) + NADH(2-) + a 2,3,4-saturated fatty acid  (intracellular)

113. MNXR61625_i
   CoA + 2-oxoglutarate + NAD(+) ⇌ NADH(2-) + CO(2) + succinyl-CoA  (intracellular)
   Genes: MetaCyc_GHFA_3543_MONOMER

114. MNXR63852_i, EC 2.3.1.61
   H(+) + a [2-oxoglutarate dehydrogenase E2 protein] N6-dihydrolipoyl-L-lysine + succinyl-CoA ⇌ CoA + a [2-oxoglutarate dehydrogenase E2 protein] N6-S-succinyldihydrolipoyl-L-lysine  (intracellular)
   Genes: MetaCyc_GHFA_3542_MONOMER

115. MNXR19607_i, EC 1.2.4.2
   2 H(+) + a [2-oxoglutarate dehydrogenase E2 protein] N6-lipoyl-L-lysine + 2-oxoglutarate ⇌ a [2-oxoglutarate dehydrogenase E2 protein] N6-S-succinyldihydrolipoyl-L-lysine + CO(2)  (intracellular)
   Genes: MetaCyc_GHFA_2927_MONOMER or MetaCyc_GHFA_3541_MONOMER

116. MNXR63793_i, EC 2.3.1.41
   H(+) + a hexanoyl-[acp] + malonyl-CoA ⇌ CoA + CO(2) + a 3-oxo-octanoyl-[acp]  (intracellular)
   Genes: MetaCyc_GHFA_1189_MONOMER or MetaCyc_GHFA_1515_MONOMER or MetaCyc_GHFA_1516_MONOMER or MetaCyc_GHFA_1519_MONOMER or MetaCyc_GHFA_1496_MONOMER or MetaCyc_GHFA_1707_MONOMER or MetaCyc_GHFA_2396_MONOMER

117. MNXR37881_i, EC 2.3.1.41
   CO(2) + a 3-oxo-octanoyl-[acp] + holo-[acyl-carrier protein] ⇌ a malonyl-[acp] + a hexanoyl-[acp]  (intracellular)

118. MNXR37884_i, EC 2.3.1.41
   CO(2) + a 3-oxo-myristoyl-[acp] + holo-[acyl-carrier protein] ⇌ a dodecanoyl-[acp] + a malonyl-[acp]  (intracellular)

119. MNXR24531_i, EC 2.3.1.41
   CoA + CO(2) + a 3-oxo-behenoyl-[acp] ⇌ icosanoyl-CoA(4-) + a malonyl-[acp]  (intracellular)
   Genes: MetaCyc_GHFA_1189_MONOMER or MetaCyc_GHFA_1515_MONOMER or MetaCyc_GHFA_1516_MONOMER or MetaCyc_GHFA_1519_MONOMER or MetaCyc_GHFA_1496_MONOMER or MetaCyc_GHFA_1707_MONOMER or MetaCyc_GHFA_2396_MONOMER

120. MNXR37882_i, EC 2.3.1.41
   CO(2) + a 3-oxo-decanoyl-[acp] + holo-[acyl-carrier protein] ⇌ an octanoyl-[acp] + a malonyl-[acp]  (intracellular)

121. MNXR23950_i, EC 1.3.1.9
   H(+) + NADH(2-) + a trans oct-2-enoyl-[acp] ⇌ an octanoyl-[acp] + NAD(+)  (intracellular)

122. MNXR63989_i, EC 2.3.1.181
   an octanoyl-[acp] + lipoylprotein ⇌ a [lipoyl-carrier protein] N6-octanoyl-L-lysine + holo-[acyl-carrier protein]  (intracellular)
   Genes: MetaCyc_GHFA_3130_MONOMER

123. MNXR63990_i, EC 2.8.1.8
   2 5'-deoxyadenosine + 2 L-methionine zwitterion + a [lipoyl-carrier protein] N6-lipoyl-L-lysine ⇌ 2 S-adenosyl-L-methionine + a [lipoyl-carrier protein] N6-octanoyl-L-lysine + 2 hydrogen sulfide  (intracellular)
   Genes: MetaCyc_GHFA_1593_MONOMER

124. MNXR62756_i, EC 2.3.1.-
   a [glycine-cleavage complex H protein] N6-octanoyl-L-lysine + lipoylprotein ⇌ a [lipoyl-carrier protein] N6-octanoyl-L-lysine + glycine cleavage system lipoyl carrier  (intracellular)

125. MNXR63877_i
   ATP + octanoate + lipoylprotein ⇌ diphosphate(3-) + AMP + a [lipoyl-carrier protein] N6-octanoyl-L-lysine  (intracellular)

126. MNXR63732_i, EC 2.5.1.74
   H(+) + diphosphate(3-) + CO(2) + demethylmenaquinol-10 ⇌ H(+) + all-trans-decaprenyl diphosphate + 1,4-dihydroxy-2-naphthoate  (intracellular)

127. MNXR62640_i, EC 2.5.1.3
   2 H(+) + 2-Methyl-4-amino-5-hydroxymethylpyrimidine diphosphate + 2-(2-carboxy-4-methylthiazol-5-yl)ethyl phosphate ⇌ diphosphate(3-) + CO(2) + thiamine(1+) monophosphate(2-)  (intracellular)
   Genes: MetaCyc_GHFA_389_MONOMER

128. MNXR63796_i, EC 2.3.1.41
   H(+) + a dodecanoyl-[acp] + malonyl-CoA ⇌ CoA + CO(2) + a 3-oxo-myristoyl-[acp]  (intracellular)
   Genes: MetaCyc_GHFA_1189_MONOMER or MetaCyc_GHFA_1515_MONOMER or MetaCyc_GHFA_1516_MONOMER or MetaCyc_GHFA_1519_MONOMER or MetaCyc_GHFA_1496_MONOMER or MetaCyc_GHFA_1707_MONOMER or MetaCyc_GHFA_2396_MONOMER

129. MNXR23878_i, EC 1.1.1.100
   H(+) + NADPH + a 3-oxo-myristoyl-[acp] ⇌ NADP(+) + an (3R)-3-hydroxymyristoyl-[acp]  (intracellular)

130. MNXR38093_i, EC 2.3.1.191
   H(+) + UDP-2,3-bis(3-hydroxytetradecanoyl)-D-glucosamine(2-) + holo-[acyl-carrier protein] ⇌ UDP-3-O-[(3R)-3-hydroxytetradecanoyl]-D-glucosamine(1-) + an (3R)-3-hydroxymyristoyl-[acp]  (intracellular)
   Genes: MetaCyc_GHFA_1684_MONOMER

131. MNXR23879_i, EC 4.2.1.59
   H2O + a trans tetradec-2-enoyl-[acp] ⇌ an (3R)-3-hydroxymyristoyl-[acp]  (intracellular)
   Genes: MetaCyc_GHFA_1683_MONOMER

132. MNXR38095_i, EC 2.3.1.129
   UDP-N-acetyl-alpha-D-glucosamine(2-) + an (3R)-3-hydroxymyristoyl-[acp] ⇌ UDP-3-O-[(3R)-3-hydroxytetradecanoyl]-N-acetyl-alpha-D-glucosamine + holo-[acyl-carrier protein]  (intracellular)
   Genes: MetaCyc_GHFA_1682_MONOMER

133. MNXR61508_i, EC 2.3.1.41
   CO(2) + a 3-oxoacyl-[acp] + holo-[acyl-carrier protein] ⇌ a malonyl-[acp] + acyl-[acyl-carrier protein]  (intracellular)
   Genes: MetaCyc_GHFA_1189_MONOMER or MetaCyc_GHFA_1515_MONOMER or MetaCyc_GHFA_1516_MONOMER or MetaCyc_GHFA_1519_MONOMER or MetaCyc_GHFA_1496_MONOMER or MetaCyc_GHFA_1707_MONOMER or MetaCyc_GHFA_2396_MONOMER

134. MNXR47463_i, EC 2.3.1.41
   CO(2) + an acetoacetyl-[acp] + holo-[acyl-carrier protein] ⇌ acetyl-[acyl-carrier protein] + a malonyl-[acp]  (intracellular)
   Genes: MetaCyc_GHFA_1515_MONOMER or MetaCyc_GHFA_1516_MONOMER or MetaCyc_GHFA_1519_MONOMER

135. MNXR37883_i, EC 2.3.1.41
   CO(2) + a 3-oxo-dodecanoyl-[acp] + holo-[acyl-carrier protein] ⇌ a decanoyl-[acp] + a malonyl-[acp]  (intracellular)
   Genes: MetaCyc_GHFA_1189_MONOMER or MetaCyc_GHFA_1515_MONOMER or MetaCyc_GHFA_1516_MONOMER or MetaCyc_GHFA_1519_MONOMER

136. MNXR63795_i, EC 2.3.1.41
   H(+) + a decanoyl-[acp] + malonyl-CoA ⇌ CoA + CO(2) + a 3-oxo-dodecanoyl-[acp]  (intracellular)
   Genes: MetaCyc_GHFA_1189_MONOMER or MetaCyc_GHFA_1515_MONOMER or MetaCyc_GHFA_1516_MONOMER or MetaCyc_GHFA_1519_MONOMER or MetaCyc_GHFA_1496_MONOMER or MetaCyc_GHFA_1707_MONOMER or MetaCyc_GHFA_2396_MONOMER

137. MNXR23874_i, EC 1.1.1.100
   H(+) + NADPH + a 3-oxo-dodecanoyl-[acp] ⇌ a (R)-3-hydroxydodecanoyl-[acp] + NADP(+)  (intracellular)

138. MNXR23875_i, EC 4.2.1.59
   H2O + a trans dodec-2-enoyl-[acp] ⇌ a (R)-3-hydroxydodecanoyl-[acp]  (intracellular)
   Genes: MetaCyc_GHFA_1683_MONOMER

139. MNXR20967_i, EC 1.3.1.10
   H(+) + a trans-Δ3-cis-Δ7-tetradecenoyl-[acp] + NADPH ⇌ a cis-Δ7-tetradecenoyl-[acp] + NADP(+)  (intracellular)

140. MNXR37316_i, EC 2.3.1.41
   a 3-oxo-cis-Δ9-hexadecenoyl-[acp] + CO(2) + holo-[acyl-carrier protein] ⇌ a cis-Δ7-tetradecenoyl-[acp] + a malonyl-[acp]  (intracellular)
   Genes: MetaCyc_GHFA_1189_MONOMER or MetaCyc_GHFA_1515_MONOMER or MetaCyc_GHFA_1516_MONOMER or MetaCyc_GHFA_1519_MONOMER

141. MNXR64018_i, EC 2.3.1.41
   a cis-delta19-C38:1-[acp] + a malonyl-[acp] ⇌ a cis-delta21-3-oxo-C40:1-[acp] + CO(2) + holo-[acyl-carrier protein]  (intracellular)
   Genes: MetaCyc_GHFA_1189_MONOMER or MetaCyc_GHFA_1515_MONOMER or MetaCyc_GHFA_1516_MONOMER or MetaCyc_GHFA_1519_MONOMER

142. MNXR64043_i, EC 1.1.1.100
   H(+) + a cis-delta21-3-oxo-C40:1-[acp] + NADPH ⇌ a cis-delta21-3-hydroxyC40:1-[acp] + NADP(+)  (intracellular)

143. MNXR20971_i, EC 1.3.1.10
   H(+) + a trans-Δ3-cis-Δ9-hexadecenoyl-[acp] + NADPH ⇌ NADP(+) + a palmitoleoyl-[acp]  (intracellular)

144. MNXR37888_i, EC 3.1.2.14
   H2O + a palmitoleoyl-[acp] ⇌ H(+) + holo-[acyl-carrier protein] + palmitoleate  (intracellular)

145. RXN3O-1803
   a palmitoyl-[acp] + a malonyl-[acp] ⇌ a 3-oxo-stearoyl-[acp] + CO(2) + holo-[acyl-carrier protein]  (intracellular)
   Genes: MetaCyc_GHFA_1189_MONOMER or MetaCyc_GHFA_1515_MONOMER or MetaCyc_GHFA_1516_MONOMER or MetaCyc_GHFA_1519_MONOMER

146. MNXR23932_i, EC 1.1.1.100
   H(+) + a 3-oxo-stearoyl-[acp] + NADPH ⇌ a (R)-3-hydroxystearoyl-[acp] + NADP(+)  (intracellular)

147. MNXR23933_i, EC 4.2.1.59
   a trans-octadec-2-enoyl-[acp] + H2O ⇌ a (R)-3-hydroxystearoyl-[acp]  (intracellular)
   Genes: MetaCyc_GHFA_1683_MONOMER

148. MNXR24381_i, EC 1.3.1.-
   a (1'-hydroxy-3',5'-dioxo-2'-(3''-oxobutanoyl)cyclohexyl)-3,5-dioxohexanethioate-[PKS-acp] + NADPH ⇌ a (1',5'-dihydroxy-3'-oxo-2'-(3''-oxobutanoyl)cyclohexyl)-3,5-dioxohexanethioate-[PKS-acp] + NADP(+)  (intracellular)
   Genes: MetaCyc_GHFA_199_MONOMER or MetaCyc_GHFA_203_MONOMER or MetaCyc_GHFA_207_MONOMER or MetaCyc_GHFA_326_MONOMER or MetaCyc_GHFA_630_MONOMER or MetaCyc_GHFA_837_MONOMER or MetaCyc_GHFA_2100_MONOMER or MetaCyc_GHFA_2783_MONOMER or MetaCyc_GHFA_3583_MONOMER

149. MNXR23894_i
   H(+) + a cis-vaccen-2-enoyl-[acp] + NADPH ⇌ a cis-vaccenoyl-[acp] + NADP(+)  (intracellular)